AGORA2 Bacteroides ovatus SD CC 2a: Drug metabolism (part 1 of 2)
Organism: Bacteroides ovatus SD CC 2a
357 reactions and 6 genes.

- 1-hydroxy S-ibuprofen-glucuronide + H2O -> 1-hydroxy S-ibuprofen + D-glucuronate + H+ in the cytosol. 1-hydroxy S-ibuprofen beta-glucuronidase, encoded by 702444.3.4680_56.peg.
- 1-hydroxy S-ibuprofen-glucuronide + H2O -> 1-hydroxy S-ibuprofen + D-glucuronate + H+ in the periplasm. 1-hydroxy S-ibuprofen beta-glucuronidase  extracellular, periplasmatic, no gene assigned.
- 1-OH-midazolam-glucuronide + H2O -> 1-OH-midazolam + D-glucuronate in the cytosol. 1-OH-midazolam-glucuronide beta-glucuronidase, encoded by 702444.3.4680_56.peg.
- 1-OH-midazolam-glucuronide + H2O -> 1-OH-midazolam + D-glucuronate in the periplasm. 1-OH-midazolam-glucuronide beta-glucuronidase  extracellular, periplasmatic, no gene assigned.
- 2-hydroxy-atorvastatin-acyl-glucuronide + H2O -> 2-hydroxy-atorvastatin-acid / ortho-hydroxy-atorvastatin acid + D-glucuronate + H+ in the cytosol. 2-hydroxy-atorvastatin-acyl-glucuronide beta-glucuronidase, encoded by 702444.3.4680_56.peg.
- 2-hydroxy-atorvastatin-acyl-glucuronide + H2O -> 2-hydroxy-atorvastatin-acid / ortho-hydroxy-atorvastatin acid + D-glucuronate + H+ in the periplasm. 2-hydroxy-atorvastatin-acyl-glucuronide beta-glucuronidase  extracellular, periplasmatic, no gene assigned.
- 2-hydroxy-atorvastatin-lactone-glucuronide + H2O -> 2-hydroxy-atorvastatin-lactone / ortho-hydroxy-atorvastatin lactone + D-glucuronate in the cytosol. 2-hydroxy-atorvastatin-lactone-glucuronide beta-glucuronidase, encoded by 702444.3.4680_56.peg.
- 2-hydroxy-atorvastatin-lactone-glucuronide + H2O -> 2-hydroxy-atorvastatin-lactone / ortho-hydroxy-atorvastatin lactone + D-glucuronate in the periplasm. 2-hydroxy-atorvastatin-lactone-glucuronide beta-glucuronidase  extracellular, periplasmatic, no gene assigned.
- 2-hydroxy S-ibuprofen-glucuronide + H2O -> 2-hydroxy-S-ibuprofen + D-glucuronate + H+ in the cytosol. 2-hydroxy-S-ibuprofen beta-glucuronidase, encoded by 702444.3.4680_56.peg.
- 2-hydroxy S-ibuprofen-glucuronide + H2O -> 2-hydroxy-S-ibuprofen + D-glucuronate + H+ in the periplasm. 2-hydroxy-S-ibuprofen beta-glucuronidase  extracellular, periplasmatic, no gene assigned.
- 2-Hydroxy Carbamazepine Glucuronide + H2O -> 2-Hydroxycarbamazepine + D-glucuronate in the cytosol. 2-Hydroxy Carbamazepine Glucuronide beta-glucuronidase, encoded by 702444.3.4680_56.peg.
- 2-Hydroxy Carbamazepine Glucuronide + H2O -> 2-Hydroxycarbamazepine + D-glucuronate in the periplasm. 2-Hydroxy Carbamazepine Glucuronide beta-glucuronidase  extracellular, periplasmatic, no gene assigned.
- 2-Hydroxymetronidazole Glucuronide + H2O -> 2-Hydroxymetronidazole + D-glucuronate in the cytosol. 2-Hydroxymetronidazole Glucuronide beta-glucuronidase, encoded by 702444.3.4680_56.peg.
- 2-Hydroxymetronidazole Glucuronide + H2O -> 2-Hydroxymetronidazole + D-glucuronate in the periplasm. 2-Hydroxymetronidazole Glucuronide beta-glucuronidase  extracellular, periplasmatic, no gene assigned.
- 3-hydroxy S-ibuprofen-glucuronide + H2O -> 3-hydroxy S-ibuprofen + D-glucuronate + H+ in the cytosol. 3-hydroxy S-ibuprofen beta-glucuronidase, encoded by 702444.3.4680_56.peg.
- 3-hydroxy S-ibuprofen-glucuronide + H2O -> 3-hydroxy S-ibuprofen + D-glucuronate + H+ in the periplasm. 3-hydroxy S-ibuprofen beta-glucuronidase  extracellular, periplasmatic, no gene assigned.
- 3-Hydroxy Carbamazepine Glucuronide + H2O -> 3-Hydroxycarbamazepine + D-glucuronate in the cytosol. 3-Hydroxy Carbamazepine Glucuronide beta-glucuronidase, encoded by 702444.3.4680_56.peg.
- 3-Hydroxy Carbamazepine Glucuronide + H2O -> 3-Hydroxycarbamazepine + D-glucuronate in the periplasm. 3-Hydroxy Carbamazepine Glucuronide beta-glucuronidase  extracellular, periplasmatic, no gene assigned.
- 3-Hydroxydesloratadine Glucuronide + H2O -> 3-Hydroxydesloratadine + D-glucuronate in the cytosol. 3-Hydroxydesloratadine Glucuronide beta-glucuronidase, encoded by 702444.3.4680_56.peg.
- 3-Hydroxydesloratadine Glucuronide + H2O -> 3-Hydroxydesloratadine + D-glucuronate in the periplasm. 3-Hydroxydesloratadine Glucuronide beta-glucuronidase  extracellular, periplasmatic, no gene assigned.
- 3-Hydroxy N-Desethylamiodarone Glucuronide (3-Hydroxy_MDEA_Glc) (M15) + H2O -> 3-Hydroxy N-Desethylamiodarone (3-Hydroxy_MDEA) (M8) + D-glucuronate in the cytosol. 3-Hydroxy N-Desethylamiodarone Glucuronide (3-Hydroxy_MDEA_Glc) (M15) beta-glucuronidase, encoded by 702444.3.4680_56.peg.
- 3-Hydroxy N-Desethylamiodarone Glucuronide (3-Hydroxy_MDEA_Glc) (M15) + H2O -> 3-Hydroxy N-Desethylamiodarone (3-Hydroxy_MDEA) (M8) + D-glucuronate in the periplasm. 3-Hydroxy N-Desethylamiodarone Glucuronide (3-Hydroxy_MDEA_Glc) (M15) beta-glucuronidase  extracellular, periplasmatic, no gene assigned.
- 3-Hydroxymorphinan O-Glucuronide + H2O -> 3-Hydroxymorphinan + D-glucuronate in the cytosol. 3-Hydroxymorphinan O-Glucuronide beta-glucuronidase, encoded by 702444.3.4680_56.peg.
- 3-Hydroxymorphinan O-Glucuronide + H2O -> 3-Hydroxymorphinan + D-glucuronate in the periplasm. 3-Hydroxymorphinan O-Glucuronide beta-glucuronidase  extracellular, periplasmatic, no gene assigned.
- 4-Dehydroxytempol 1-O-Glucuronide + H2O -> 4-Dehydroxytempol + D-glucuronate + H+ in the cytosol. 4-Dehydroxytempol 1-O-Glucuronide beta-glucuronidase, encoded by 702444.3.4680_56.peg.
- 4-Dehydroxytempol 1-O-Glucuronide + H2O -> 4-Dehydroxytempol + D-glucuronate + H+ in the periplasm. 4-Dehydroxytempol 1-O-Glucuronide beta-glucuronidase  extracellular, periplasmatic, no gene assigned.
- 4-OH-midazolam-glucuronide + H2O -> 4-OH-midazolam + D-glucuronate in the cytosol. 4-OH-midazolam-glucuronide beta-glucuronidase, encoded by 702444.3.4680_56.peg.
- 4-OH-midazolam-glucuronide + H2O -> 4-OH-midazolam + D-glucuronate in the periplasm. 4-OH-midazolam-glucuronide beta-glucuronidase  extracellular, periplasmatic, no gene assigned.
- 4-Hydroxydiclofenac Glucuronide + H2O -> 4-Hydroxydiclofenac + D-glucuronate + H+ in the cytosol. 4-Hydroxydiclofenac Glucuronide beta-glucuronidase, encoded by 702444.3.4680_56.peg.
- 4-Hydroxydiclofenac Glucuronide + H2O -> 4-Hydroxydiclofenac + D-glucuronate + H+ in the periplasm. 4-Hydroxydiclofenac Glucuronide beta-glucuronidase  extracellular, periplasmatic, no gene assigned.
- 4-Hydroxybenzyl Ketoprofen Glucuronide + H2O -> 4-Hydroxybenzyl Ketoprofen + D-glucuronate + H+ in the cytosol. 4-Hydroxybenzyl Ketoprofen Glucuronide beta-glucuronidase, encoded by 702444.3.4680_56.peg.
- 4-Hydroxybenzyl Ketoprofen Glucuronide + H2O -> 4-Hydroxybenzyl Ketoprofen + D-glucuronate + H+ in the periplasm. 4-Hydroxybenzyl Ketoprofen Glucuronide beta-glucuronidase  extracellular, periplasmatic, no gene assigned.
- 4-Hydroxy Levamisole Glucuronide + H2O -> 4-Hydroxy Levamisole (M1) + D-glucuronate in the cytosol. 4-Hydroxy Levamisole Glucuronide beta-glucuronidase, encoded by 702444.3.4680_56.peg.
- 4-Hydroxy Levamisole Glucuronide + H2O -> 4-Hydroxy Levamisole (M1) + D-glucuronate in the periplasm. 4-Hydroxy Levamisole Glucuronide beta-glucuronidase  extracellular, periplasmatic, no gene assigned.
- 4-Hydroxymethamphetamine Glucuronide + H2O -> 4-Hydroxymethamphetamine + D-glucuronate + H+ in the cytosol. 4-Hydroxymethamphetamine Glucuronide beta-glucuronidase, encoded by 702444.3.4680_56.peg.
- 4-Hydroxymethamphetamine Glucuronide + H2O -> 4-Hydroxymethamphetamine + D-glucuronate + H+ in the periplasm. 4-Hydroxymethamphetamine Glucuronide beta-glucuronidase  extracellular, periplasmatic, no gene assigned.
- 4-Hydroxypropranolol Glucuronide + H2O -> 4-Hydroxypropanolol + D-glucuronate in the cytosol. 4-Hydroxypropranolol Glucuronide beta-glucuronidase, encoded by 702444.3.4680_56.peg.
- 4-Hydroxypropranolol Glucuronide + H2O -> 4-Hydroxypropanolol + D-glucuronate in the periplasm. 4-Hydroxypropranolol Glucuronide beta-glucuronidase  extracellular, periplasmatic, no gene assigned.
- 4-Hydroxy Triazolam Glucuronide + H2O -> 4-Hydroxytriazolam + D-glucuronate in the cytosol. 4-Hydroxy Triazolam Glucuronide beta-glucuronidase, encoded by 702444.3.4680_56.peg.
- 4-Hydroxy Triazolam Glucuronide + H2O -> 4-Hydroxytriazolam + D-glucuronate in the periplasm. 4-Hydroxy Triazolam Glucuronide beta-glucuronidase  extracellular, periplasmatic, no gene assigned.
- 4-Hydroxyvoriconazole Glucuronide + H2O -> 4-Hydroxyvoriconazole + D-glucuronate + H+ in the cytosol. 4-Hydroxyvoriconazole Glucuronide beta-glucuronidase, encoded by 702444.3.4680_56.peg.
- 4-Hydroxyvoriconazole Glucuronide + H2O -> 4-Hydroxyvoriconazole + D-glucuronate + H+ in the periplasm. 4-Hydroxyvoriconazole Glucuronide beta-glucuronidase  extracellular, periplasmatic, no gene assigned.
- 5-hydroxy-fluvastatin-glucuronide + H2O -> 5-hydroxy-fluvastatin + D-glucuronate in the cytosol. 5-hydroxy-fluvastatin-glucuronide beta-glucuronidase, encoded by 702444.3.4680_56.peg.
- 5-hydroxy-fluvastatin-glucuronide + H2O -> 5-hydroxy-fluvastatin + D-glucuronate in the periplasm. 5-hydroxy-fluvastatin-glucuronide beta-glucuronidase  extracellular, periplasmatic, no gene assigned.
- 5-Hydroxy-Sulfapyridine-O-Glucuronide + H2O -> 5-Hydroxy-Sulfapyridine + D-glucuronate + H+ in the cytosol. 5-Hydroxy-Sulfapyridine-O-Glucuronide beta-glucuronidase, encoded by 702444.3.4680_56.peg.
- 5-Hydroxy-Sulfapyridine-O-Glucuronide + H2O -> 5-Hydroxy-Sulfapyridine + D-glucuronate + H+ in the periplasm. 5-Hydroxy-Sulfapyridine-O-Glucuronide beta-glucuronidase  extracellular, periplasmatic, no gene assigned.
- 6-beta-OH-gliclazide-glucuronide + H2O -> 6-beta-OH-gliclazide + D-glucuronate in the cytosol. 6-beta-OH-gliclazide-glucuronide beta-glucuronidase, encoded by 702444.3.4680_56.peg.
- 6-beta-OH-gliclazide-glucuronide + H2O -> 6-beta-OH-gliclazide + D-glucuronate in the periplasm. 6-beta-OH-gliclazide-glucuronide beta-glucuronidase  extracellular, periplasmatic, no gene assigned.
- 6-hydroxy-fluvastatin-glucuronide + H2O -> 6-hydroxy-fluvastatin + D-glucuronate in the cytosol. 6-hydroxy-fluvastatin-glucuronide beta-glucuronidase, encoded by 702444.3.4680_56.peg.
- 6-hydroxy-fluvastatin-glucuronide + H2O -> 6-hydroxy-fluvastatin + D-glucuronate in the periplasm. 6-hydroxy-fluvastatin-glucuronide beta-glucuronidase  extracellular, periplasmatic, no gene assigned.
- 7-beta-OH-gliclazide-glucuronide + H2O -> 7-beta-OH-gliclazide + D-glucuronate in the cytosol. 7-beta-OH-gliclazide beta-glucuronidase, encoded by 702444.3.4680_56.peg.
- 7-beta-OH-gliclazide-glucuronide + H2O -> 7-beta-OH-gliclazide + D-glucuronate in the periplasm. 7-beta-OH-gliclazide beta-glucuronidase  extracellular, periplasmatic, no gene assigned.
- 7-hydroxy-Efavirenz Glucuronide + H2O -> 7-hydroxy-Efavirenz + D-glucuronate + H+ in the cytosol. 7-hydroxy-Efavirenz Glucuronide beta-glucuronidase, encoded by 702444.3.4680_56.peg.
- 7-hydroxy-Efavirenz Glucuronide + H2O -> 7-hydroxy-Efavirenz + D-glucuronate + H+ in the periplasm. 7-hydroxy-Efavirenz Glucuronide beta-glucuronidase  extracellular, periplasmatic, no gene assigned.
- 8,14-Dihydroxyefavirenz Glucuronide + H2O -> 8,14-Dihydroxyefavirenz + D-glucuronate + H+ in the cytosol. 8 14-Dihydroxyefavirenz Glucuronide beta-glucuronidase, encoded by 702444.3.4680_56.peg.
- 8,14-Dihydroxyefavirenz Glucuronide + H2O -> 8,14-Dihydroxyefavirenz + D-glucuronate + H+ in the periplasm. 8 14-Dihydroxyefavirenz Glucuronide beta-glucuronidase  extracellular, periplasmatic, no gene assigned.
- 8-hydroxy-Efavirenz Glucuronide + H2O -> 8-hydroxy-Efavirenz + D-glucuronate + H+ in the cytosol. 8-hydroxy-Efavirenz Glucuronide beta-glucuronidase, encoded by 702444.3.4680_56.peg.
- 8-hydroxy-Efavirenz Glucuronide + H2O -> 8-hydroxy-Efavirenz + D-glucuronate + H+ in the periplasm. 8-hydroxy-Efavirenz Glucuronide beta-glucuronidase  extracellular, periplasmatic, no gene assigned.
- Acetaminophen glucuronide + H2O -> acetaminophen/ paracetamol + D-glucuronate in the cytosol. Acetaminophen glucuronide beta-glucuronidase, encoded by 702444.3.4680_56.peg.
- Acetaminophen glucuronide + H2O -> acetaminophen/ paracetamol + D-glucuronate in the periplasm. Acetaminophen glucuronide beta-glucuronidase  extracellular, periplasmatic, no gene assigned.
- Acetaminophen Glucuronide + H2O -> acetaminophen/ paracetamol + D-glucuronate in the cytosol. Acetaminophen Glucuronide beta-glucuronidase, encoded by 702444.3.4680_56.peg.
- Acetaminophen Glucuronide + H2O -> acetaminophen/ paracetamol + D-glucuronate in the periplasm. Acetaminophen Glucuronide beta-glucuronidase  extracellular, periplasmatic, no gene assigned.
- Acetyl 4-Aminobenzoylglycine Glucuronide + H2O -> Acetyl 4-Aminobenzoylglycine + D-glucuronate in the cytosol. Acetyl 4-Aminobenzoylglycine Glucuronide beta-glucuronidase, encoded by 702444.3.4680_56.peg.
- Acetyl 4-Aminobenzoylglycine Glucuronide + H2O -> Acetyl 4-Aminobenzoylglycine + D-glucuronate in the periplasm. Acetyl 4-Aminobenzoylglycine Glucuronide beta-glucuronidase  extracellular, periplasmatic, no gene assigned.
- O2 + R788 (Fostamatinib) -> CO2 + H+ + phosphate + R406 in the cytosol. Alkaline Phosphatase (Fostamatinib), encoded by 702444.3.555.peg.
- O2 [periplasm] + R788 (Fostamatinib) [periplasm] -> CO2 [periplasm] + H+ [cytosol] + phosphate [cytosol] + R406 [periplasm]. Glycerone Phosphate Phosphohydrolase (Fostamatinib), periplasmatic, no gene assigned.
- 4-Hydroxyalprazolam Glucuronide + H2O -> 4-Hydroxyalprazolam + D-glucuronate in the cytosol. 4-Hydroxyalprazolam Glucuronide beta-glucuronidase, encoded by 702444.3.4680_56.peg.
- 4-Hydroxyalprazolam Glucuronide + H2O -> 4-Hydroxyalprazolam + D-glucuronate in the periplasm. 4-Hydroxyalprazolam Glucuronide beta-glucuronidase  extracellular, periplasmatic, no gene assigned.
- Alpha-Hydroxyalprazolam Glucuronide + H2O -> Alpha-Hydroxyalprazolam + D-glucuronate in the cytosol. Alpha-Hydroxyalprazolam Glucuronide beta-glucuronidase, encoded by 702444.3.4680_56.peg.
- Alpha-Hydroxyalprazolam Glucuronide + H2O -> Alpha-Hydroxyalprazolam + D-glucuronate in the periplasm. Alpha-Hydroxyalprazolam Glucuronide beta-glucuronidase  extracellular, periplasmatic, no gene assigned.
- Desmethylalfentanil Glucuronide (AM14 Glucuronide) + H2O -> Desmethylalfentanil (AM14) + D-glucuronate + H+ in the cytosol. Desmethylalfentanil Glucuronide (AM14 Glucuronide) beta-glucuronidase, encoded by 702444.3.4680_56.peg.
- Desmethylalfentanil Glucuronide (AM14 Glucuronide) + H2O -> Desmethylalfentanil (AM14) + D-glucuronate + H+ in the periplasm. Desmethylalfentanil Glucuronide (AM14 Glucuronide) beta-glucuronidase  extracellular, periplasmatic, no gene assigned.
- AM1c-glucuronide (cyclosporine) + H2O -> AM1c (cyclosporine) + D-glucuronate in the cytosol. AM1c-glucuronide (cyclosporine) beta-glucuronidase, encoded by 702444.3.4680_56.peg.
- AM1c-glucuronide (cyclosporine) + H2O -> AM1c (cyclosporine) + D-glucuronate in the periplasm. AM1c-glucuronide (cyclosporine) beta-glucuronidase  extracellular, periplasmatic, no gene assigned.
- N-(4-Hydroxyphenyl)Propanamide Glucuronide (AM5 Glucuronide) + H2O -> N-(4-Hydroxyphenyl)Propanamide (AM5) + D-glucuronate + H+ in the cytosol. N-(4-Hydroxyphenyl)Propanamide Glucuronide (AM5 Glucuronide) beta-glucuronidase, encoded by 702444.3.4680_56.peg.
- N-(4-Hydroxyphenyl)Propanamide Glucuronide (AM5 Glucuronide) + H2O -> N-(4-Hydroxyphenyl)Propanamide (AM5) + D-glucuronate + H+ in the periplasm. N-(4-Hydroxyphenyl)Propanamide Glucuronide (AM5 Glucuronide) beta-glucuronidase  extracellular, periplasmatic, no gene assigned.
- Desmethylnoralfentanil Glucuronide (AM6 Glucuronide) + H2O -> Desmethylnoralfentanil (AM6) + D-glucuronate + H+ in the cytosol. Desmethylnoralfentanil Glucuronide (AM6 Glucuronide) beta-glucuronidase, encoded by 702444.3.4680_56.peg.
- Desmethylnoralfentanil Glucuronide (AM6 Glucuronide) + H2O -> Desmethylnoralfentanil (AM6) + D-glucuronate + H+ in the periplasm. Desmethylnoralfentanil Glucuronide (AM6 Glucuronide) beta-glucuronidase  extracellular, periplasmatic, no gene assigned.
- Carboxylamiodarone Glucuronide (M19) + H2O -> Carboxylamiodarone (M12) + D-glucuronate + H+ in the cytosol. Carboxylamiodarone Glucuronide (M19) beta-glucuronidase, encoded by 702444.3.4680_56.peg.
- Carboxylamiodarone Glucuronide (M19) + H2O -> Carboxylamiodarone (M12) + D-glucuronate + H+ in the periplasm. Carboxylamiodarone Glucuronide (M19) beta-glucuronidase  extracellular, periplasmatic, no gene assigned.
- Amiodarone Glucuronide (M16) + H2O -> Amiodarone + D-glucuronate + H+ in the cytosol. Amiodarone Glucuronide (M16) beta-glucuronidase, encoded by 702444.3.4680_56.peg.
- Amiodarone Glucuronide (M16) + H2O -> Amiodarone + D-glucuronate + H+ in the periplasm. Amiodarone Glucuronide (M16) beta-glucuronidase  extracellular, periplasmatic, no gene assigned.
- Amantadine M6 Glucuronide + H2O -> Oxidation Product Of M3 M6 + D-glucuronate in the cytosol. Amantadine M6 Glucuronide beta-glucuronidase, encoded by 702444.3.4680_56.peg.
- Amantadine M6 Glucuronide + H2O -> Oxidation Product Of M3 M6 + D-glucuronate in the periplasm. Amantadine M6 Glucuronide beta-glucuronidase  extracellular, periplasmatic, no gene assigned.
- 4-Aminobenzoylglycine Glucuronide + H2O -> 4-Aminobenzoylglycine + D-glucuronate in the cytosol. 4-Aminobenzoylglycine Glucuronide beta-glucuronidase, encoded by 702444.3.4680_56.peg.
- 4-Aminobenzoylglycine Glucuronide + H2O -> 4-Aminobenzoylglycine + D-glucuronate in the periplasm. 4-Aminobenzoylglycine Glucuronide beta-glucuronidase  extracellular, periplasmatic, no gene assigned.
- atorvastatin-acyl-glucuronide / G2 -> atorvastatin-lactone + D-glucuronate in the cytosol. atorvastatin-acyl-glucuronide / G2 beta-glucuronidase, encoded by 702444.3.4680_56.peg.
- atorvastatin-acyl-glucuronide / G2 -> atorvastatin-lactone + D-glucuronate in the periplasm. atorvastatin-acyl-glucuronide / G2 beta-glucuronidase  extracellular, periplasmatic, no gene assigned.
- atorvastatin-ether-glucuronide -G1 + 2 H2O -> atorvastatin-acid + 2 D-glucuronate in the cytosol. atorvastatin-ether-glucuronide -G1 beta-glucuronidase, encoded by 702444.3.4680_56.peg.
- atorvastatin-ether-glucuronide -G1 + 2 H2O -> atorvastatin-acid + 2 D-glucuronate in the periplasm. atorvastatin-ether-glucuronide -G1 beta-glucuronidase  extracellular, periplasmatic, no gene assigned.
- atorvastatin-lactone-ether-glucuronide / G3 + H2O -> atorvastatin-lactone + D-glucuronate in the cytosol. atorvastatin-lactone-ether-glucuronide / G3 beta-glucuronidase, encoded by 702444.3.4680_56.peg.
- atorvastatin-lactone-ether-glucuronide / G3 + H2O -> atorvastatin-lactone + D-glucuronate in the periplasm. atorvastatin-lactone-ether-glucuronide / G3 beta-glucuronidase  extracellular, periplasmatic, no gene assigned.
- Bis-(P-Hydroxy-Phenyl)-Pyridyl-2-Methane Glucuronide + H2O -> (Bis-(P-Hydroxyphenyl)-Pyridyl-2-Methane + D-glucuronate + H+ in the cytosol. Bis-(P-Hydroxy-Phenyl)-Pyridyl-2-Methane Glucuronide beta-glucuronidase, encoded by 702444.3.4680_56.peg.
- Bis-(P-Hydroxy-Phenyl)-Pyridyl-2-Methane Glucuronide + H2O -> (Bis-(P-Hydroxyphenyl)-Pyridyl-2-Methane + D-glucuronate + H+ in the periplasm. Bis-(P-Hydroxy-Phenyl)-Pyridyl-2-Methane Glucuronide beta-glucuronidase  extracellular, periplasmatic, no gene assigned.
- BILR M10 + H2O -> BILR 355 + D-glucuronate + H+ in the cytosol. BILR M10 beta-glucuronidase, encoded by 702444.3.4680_56.peg.
- BILR M10 + H2O -> BILR 355 + D-glucuronate + H+ in the periplasm. BILR M10 beta-glucuronidase  extracellular, periplasmatic, no gene assigned.
- BILR M12 + H2O -> BILR M7 + D-glucuronate + H+ in the cytosol. BILR M12 beta-glucuronidase, encoded by 702444.3.4680_56.peg.
- BILR M12 + H2O -> BILR M7 + D-glucuronate + H+ in the periplasm. BILR M12 beta-glucuronidase  extracellular, periplasmatic, no gene assigned.
- BILR M15 + H2O -> BILR M14 + D-glucuronate + H+ in the cytosol. BILR M15 beta-glucuronidase, encoded by 702444.3.4680_56.peg.
- BILR M15 + H2O -> BILR M14 + D-glucuronate + H+ in the periplasm. BILR M15 beta-glucuronidase  extracellular, periplasmatic, no gene assigned.
- BILR M16 + H2O -> BILR 355 + D-glucuronate + H+ in the cytosol. BILR M16 beta-glucuronidase, encoded by 702444.3.4680_56.peg.
- BILR M16 + H2O -> BILR 355 + D-glucuronate + H+ in the periplasm. BILR M16 beta-glucuronidase  extracellular, periplasmatic, no gene assigned.
- Bosentan Glucuronide + H2O -> Bosentan + D-glucuronate + H+ in the cytosol. Bosentan Glucuronide beta-glucuronidase, encoded by 702444.3.4680_56.peg.
- Bosentan Glucuronide + H2O -> Bosentan + D-glucuronate + H+ in the periplasm. Bosentan Glucuronide beta-glucuronidase  extracellular, periplasmatic, no gene assigned.
- Benzoic Acid Glucuronide + H2O -> benzoate + D-glucuronate + H+ in the cytosol. Benzoic Acid Glucuronide beta-glucuronidase, encoded by 702444.3.4680_56.peg.
- Benzoic Acid Glucuronide + H2O -> benzoate + D-glucuronate + H+ in the periplasm. Benzoic acid glucuronide beta-glucuronidase  extracellular, periplasmatic, no gene assigned.
- S-carboxy ibuprofen glucuronide + H2O -> S-carboxy ibuprofen + D-glucuronate + H+ in the cytosol. S-carboxy ibuprofen beta-glucuronidase, encoded by 702444.3.4680_56.peg.
- S-carboxy ibuprofen glucuronide + H2O -> S-carboxy ibuprofen + D-glucuronate + H+ in the periplasm. S-carboxy ibuprofen beta-glucuronidase  extracellular, periplasmatic, no gene assigned.
- Carbamazepine Glucuronide + H2O -> Carbamazepine + D-glucuronate in the cytosol. Carbamazepine Glucuronide beta-glucuronidase, encoded by 702444.3.4680_56.peg.
- Carbamazepine Glucuronide + H2O -> Carbamazepine + D-glucuronate in the periplasm. Carbamazepine Glucuronide beta-glucuronidase  extracellular, periplasmatic, no gene assigned.
- CD6168 Glucuronide + H2O -> CD6168 + D-glucuronate + 2 H+ in the cytosol. CD6168 Glucuronide beta-glucuronidase, encoded by 702444.3.4680_56.peg.
- CD6168 Glucuronide + H2O -> CD6168 + D-glucuronate + 2 H+ in the periplasm. CD6168 Glucuronide beta-glucuronidase  extracellular, periplasmatic, no gene assigned.
- Chloramphenicol 3-Glucuronide + H2O -> Chloramphenicol + D-glucuronate in the cytosol. Chloramphenicol 3-Glucuronide beta-glucuronidase, encoded by 702444.3.4680_56.peg.
- Chloramphenicol + H+ + NADPH <-> H2O + NADP+ + Nitrosochloramphenicol in the cytosol. Chloramphenicol Microbiota nitroreduction, encoded by 702444.3.3523.peg or 702444.3.3592.peg.
- Chloramphenicol 3-Glucuronide + H2O -> Chloramphenicol + D-glucuronate in the periplasm. Chloramphenicol 3-Glucuronide beta-glucuronidase  extracellular, periplasmatic, no gene assigned.
- Carboxycelecoxib Glucuronide + H2O -> Carboxycelecoxib + D-glucuronate + H+ in the cytosol. Carboxycelecoxib Glucuronide beta-glucuronidase, encoded by 702444.3.4680_56.peg.
- Carboxycelecoxib Glucuronide + H2O -> Carboxycelecoxib + D-glucuronate + H+ in the periplasm. Carboxycelecoxib Glucuronide beta-glucuronidase  extracellular, periplasmatic, no gene assigned.
- Celecoxib Glucuronide + H2O -> Celecoxib + D-glucuronate in the cytosol. Celecoxib Glucuronide beta-glucuronidase, encoded by 702444.3.4680_56.peg.
- Celecoxib Glucuronide + H2O -> Celecoxib + D-glucuronate in the periplasm. Celecoxib Glucuronide beta-glucuronidase  extracellular, periplasmatic, no gene assigned.
- Clopidogrel Acyl-Beta-D-Glucuronide + H2O -> Clopidogrel Carboxylic Acid + D-glucuronate in the cytosol. Clopidogrel Acyl-Beta-D-Glucuronide beta-glucuronidase, encoded by 702444.3.4680_56.peg.
- Clopidogrel Acyl-Beta-D-Glucuronide + H2O -> Clopidogrel Carboxylic Acid + D-glucuronate in the periplasm. Clopidogrel Acyl-Beta-D-Glucuronide beta-glucuronidase  extracellular, periplasmatic, no gene assigned.
- cerivastatin-M1-glucuronide + H2O -> cerivastatin-M1 + D-glucuronate in the cytosol. cerivastatin-M1-glucuronide beta-glucuronidase, encoded by 702444.3.4680_56.peg.
- cerivastatin-M1-glucuronide + H2O -> cerivastatin-M1 + D-glucuronate in the periplasm. cerivastatin-M1-glucuronide beta-glucuronidase  extracellular, periplasmatic, no gene assigned.
- cerivastatin-M23-glucuronide + H2O -> cerivastatin-M23 + D-glucuronate in the cytosol. cerivastatin-M23-glucuronide beta-glucuronidase, encoded by 702444.3.4680_56.peg.
- cerivastatin-M23-glucuronide + H2O -> cerivastatin-M23 + D-glucuronate in the periplasm. cerivastatin-M23-glucuronide beta-glucuronidase  extracellular, periplasmatic, no gene assigned.
- Clonazepam + 3 H+ + 3 NADPH <-> 7-Aminoclonazepam + 2 H2O + 3 NADP+ in the cytosol. Clonazepam Microbiota nitroreduction, encoded by 702444.3.3523.peg or 702444.3.3592.peg.
- Deaminated Amiodarone Glucuronide (M14) + H2O -> Deaminated Amiodarone (M5) + D-glucuronate in the cytosol. Deaminated Amiodarone Glucuronide (M14) beta-glucuronidase, encoded by 702444.3.4680_56.peg.
- Deaminated Amiodarone Glucuronide (M14) + H2O -> Deaminated Amiodarone (M5) + D-glucuronate in the periplasm. Deaminated Amiodarone Glucuronide (M14) beta-glucuronidase  extracellular, periplasmatic, no gene assigned.
- Diclofenac Acyl Glucuronide + H2O -> Diclofenac + D-glucuronate + H+ in the cytosol. Diclofenac Acyl Glucuronide beta-glucuronidase, encoded by 702444.3.4680_56.peg.
- Diclofenac Acyl Glucuronide + H2O -> Diclofenac + D-glucuronate + H+ in the periplasm. Diclofenac Acyl Glucuronide beta-glucuronidase  extracellular, periplasmatic, no gene assigned.
- Di-N-Desethylamiodarone Glucuronide Conjugate (DDEA_Glc) + H2O -> Di-N-Desethylamiodarone (DDEA) + D-glucuronate in the cytosol. Di-N-Desethylamiodarone Glucuronide Conjugate (DDEA_Glc) beta-glucuronidase, encoded by 702444.3.4680_56.peg.
- Di-N-Desethylamiodarone Glucuronide Conjugate (DDEA_Glc) + H2O -> Di-N-Desethylamiodarone (DDEA) + D-glucuronate in the periplasm. Di-N-Desethylamiodarone Glucuronide Conjugate (DDEA_Glc) beta-glucuronidase  extracellular, periplasmatic, no gene assigned.
- Desmethylastemozole Glucuronide + H2O -> Desmethylastemizole + D-glucuronate in the cytosol. Desmethylastemozole Glucuronide beta-glucuronidase, encoded by 702444.3.4680_56.peg.
- Desmethylastemozole Glucuronide + H2O -> Desmethylastemizole + D-glucuronate in the periplasm. Desmethylastemozole Glucuronide beta-glucuronidase  extracellular, periplasmatic, no gene assigned.
- Gemcitabine + H2O + H+ -> 2,2-Difluorodeoxyuridine + Ammonium in the cytosol. Cytidine Deaminase (Gemcitabine), encoded by 702444.3.1906.peg.
- Digoxin 16-Glucuronide + H2O -> Digoxin + D-glucuronate + H+ in the cytosol. Digoxin 16-Glucuronide beta-glucuronidase, encoded by 702444.3.4680_56.peg.
- Digoxin 16-Glucuronide + H2O -> Digoxin + D-glucuronate + H+ in the periplasm. Digoxin 16-Glucuronide beta-glucuronidase  extracellular, periplasmatic, no gene assigned.
- Deleobuvir Glucuronide + H2O -> Deleobuvir + D-glucuronate + 2 H+ in the cytosol. Deleobuvir Glucuronide beta-glucuronidase, encoded by 702444.3.4680_56.peg.
- Deleobuvir Glucuronide + H2O -> Deleobuvir + D-glucuronate + 2 H+ in the periplasm. Deleobuvir Glucuronide beta-glucuronidase  extracellular, periplasmatic, no gene assigned.
- Donepezil Metabolite M11 + H2O -> 6-O-Desmethyldonepezil + D-glucuronate in the cytosol. Donepezil Metabolite M11 beta-glucuronidase, encoded by 702444.3.4680_56.peg.
- Donepezil Metabolite M11 + H2O -> 6-O-Desmethyldonepezil + D-glucuronate in the periplasm. Donepezil Metabolite M11 beta-glucuronidase  extracellular, periplasmatic, no gene assigned.
- Donepezil Metabolite M12 + H2O -> 5-O-Desmethyl Donepezil + D-glucuronate in the cytosol. Donepezil Metabolite M12 beta-glucuronidase, encoded by 702444.3.4680_56.peg.
- Donepezil Metabolite M12 + H2O -> 5-O-Desmethyl Donepezil + D-glucuronate in the periplasm. Donepezil Metabolite M12 beta-glucuronidase  extracellular, periplasmatic, no gene assigned.
- Donepezil Metabolite M13 + H2O -> Donepezil Metabolite M9 + D-glucuronate in the cytosol. Donepezil Metabolite M13 beta-glucuronidase, encoded by 702444.3.4680_56.peg.
- Donepezil Metabolite M13 + H2O -> Donepezil Metabolite M9 + D-glucuronate in the periplasm. Donepezil Metabolite M13 beta-glucuronidase  extracellular, periplasmatic, no gene assigned.
- Donepezil Metabolite M14 + H2O -> Donepezil Metabolite M9 + D-glucuronate in the cytosol. Donepezil Metabolite M14 beta-glucuronidase, encoded by 702444.3.4680_56.peg.
- Donepezil Metabolite M14 + H2O -> Donepezil Metabolite M9 + D-glucuronate in the periplasm. Donepezil Metabolite M14 beta-glucuronidase  extracellular, periplasmatic, no gene assigned.
- Etravarine Dihydroxylated Glucuronide + H2O -> Etravarine Dihydroxylated (M4, M5, M6) + D-glucuronate + H+ in the cytosol. Etravarine Dihydroxylated Glucuronide beta-glucuronidase, encoded by 702444.3.4680_56.peg.
- Etravarine Dihydroxylated Glucuronide + H2O -> Etravarine Dihydroxylated (M4, M5, M6) + D-glucuronate + H+ in the periplasm. Etravarine Dihydroxylated Glucuronide beta-glucuronidase  extracellular, periplasmatic, no gene assigned.
- Dihydroxyvoriconazole Glucuronide + H2O -> Dihydroxyvoriconazole + D-glucuronate + H+ in the cytosol. Dihydroxyvoriconazole Glucuronide beta-glucuronidase, encoded by 702444.3.4680_56.peg.
- Dihydroxyvoriconazole Glucuronide + H2O -> Dihydroxyvoriconazole + D-glucuronate + H+ in the periplasm. Dihydroxyvoriconazole Glucuronide beta-glucuronidase  extracellular, periplasmatic, no gene assigned.
- Dextrorphan O-Glucuronide + H2O -> Dextrorphan + D-glucuronate + H+ in the cytosol. Dextrorphan O-Glucuronide beta-glucuronidase, encoded by 702444.3.4680_56.peg.
- Dextrorphan O-Glucuronide + H2O -> Dextrorphan + D-glucuronate + H+ in the periplasm. Dextrorphan O-Glucuronide beta-glucuronidase  extracellular, periplasmatic, no gene assigned.
- Efavirenz Glucuronide + H2O -> Efavirenz + D-glucuronate + H+ in the cytosol. Efavirenz Glucuronide beta-glucuronidase, encoded by 702444.3.4680_56.peg.
- Efavirenz Glucuronide + H2O -> Efavirenz + D-glucuronate + H+ in the periplasm. Efavirenz Glucuronide beta-glucuronidase  extracellular, periplasmatic, no gene assigned.
- Eltrombopag Glucuronide (M2) + H2O -> Eltrombopag + D-glucuronate + H+ in the cytosol. Eltrombopag Glucuronide (M2) beta-glucuronidase, encoded by 702444.3.4680_56.peg.
- Eltrombopag Glucuronide (M2) + H2O -> Eltrombopag + D-glucuronate + H+ in the periplasm. Eltrombopag Glucuronide (M2) beta-glucuronidase  extracellular, periplasmatic, no gene assigned.
- Eltrombopag M4 (Glucuronide Conjugate) + H2O -> D-glucuronate + H+ + Sb_Y (Intermediate Of M4) in the cytosol. Eltrombopag M4 (Glucuronide Conjugate) beta-glucuronidase, encoded by 702444.3.4680_56.peg.
- Eltrombopag M4 (Glucuronide Conjugate) + H2O -> D-glucuronate + H+ + Sb_Y (Intermediate Of M4) in the periplasm. Eltrombopag M4 (Glucuronide Conjugate) beta-glucuronidase  extracellular, periplasmatic, no gene assigned.
- 17beta-estradiol 3-glucosiduronic acid + H2O -> Estradiol c + D-glucuronate + H+ in the cytosol. Estradiol-17-glucuronide beta-glucuronidase, encoded by 702444.3.4680_56.peg.
- 17beta-estradiol 3-glucosiduronic acid + H2O -> Estradiol c + D-glucuronate + H+ in the periplasm. Estradiol-17-glucuronide beta-glucuronidase  extracellular, periplasmatic, no gene assigned.
- 16-Glucuronide-estriol + H2O -> Estriol c + D-glucuronate + H+ in the cytosol. Estriol-16-glucuronide beta-glucuronidase, encoded by 702444.3.4680_56.peg.
- 16-Glucuronide-estriol + H2O -> Estriol c + D-glucuronate + H+ in the periplasm. Estriol-16-glucuronide beta-glucuronidase  extracellular, periplasmatic, no gene assigned.
- estrone 3-glucosiduronic acid + H2O -> Estrone cytosol + D-glucuronate + H+ in the cytosol. Estrone-3-glucuronide beta-glucuronidase, encoded by 702444.3.4680_56.peg.
- estrone 3-glucosiduronic acid + H2O -> Estrone cytosol + D-glucuronate + H+ in the periplasm. Estrone-3-glucuronide beta-glucuronidase  extracellular, periplasmatic, no gene assigned.
- Ezetimibe Glucuronide + H2O -> Ezetimibe + D-glucuronate in the cytosol. Ezetimibe Glucuronide beta-glucuronidase, encoded by 702444.3.4680_56.peg.
- Ezetimibe Glucuronide + H2O -> Ezetimibe + D-glucuronate in the periplasm. Ezetimibe Glucuronide beta-glucuronidase  extracellular, periplasmatic, no gene assigned.
- fluvstatin-glucuronide + H2O -> fluvastatin + D-glucuronate in the cytosol. fluvstatin-glucuronide beta-glucuronidase, encoded by 702444.3.4680_56.peg.
- fluvstatin-glucuronide + H2O -> fluvastatin + D-glucuronate in the periplasm. fluvstatin-glucuronide beta-glucuronidase  extracellular, periplasmatic, no gene assigned.
- des-isopropyl-dihydro-fluvastatin-tetranor-glucuronide + H2O -> des-isopropyl-dihydro-fluvastatin-tetranor + D-glucuronate in the cytosol. des-isopropyl-dihydro-fluvastatin-tetranor-glucuronide beta-glucuronidase, encoded by 702444.3.4680_56.peg.
- des-isopropyl-dihydro-fluvastatin-tetranor-glucuronide + H2O -> des-isopropyl-dihydro-fluvastatin-tetranor + D-glucuronate in the periplasm. des-isopropyl-dihydro-fluvastatin-tetranor-glucuronide beta-glucuronidase  extracellular, periplasmatic, no gene assigned.
- H2O + Lactulose -> D-Fructose + D-Galactose in the periplasm. B-Galactosidase (Lactulose), Extracellular, periplasmatic, no gene assigned.
- glycocholate + H2O -> Cholate + Glycine + H+ in the periplasm. Glycocholate hydrolysis by bile salt hydrolase (EC 3.5.1.24), periplasmatic, no gene assigned.
- Galantamine Glucuronide + H2O -> D-glucuronate + Galantamine in the cytosol. Galantamine Glucuronide beta-glucuronidase, encoded by 702444.3.4680_56.peg.
- Galantamine Glucuronide + H2O -> D-glucuronate + Galantamine in the periplasm. Galantamine Glucuronide beta-glucuronidase  extracellular, periplasmatic, no gene assigned.
- Gemfibrozil 1-O-Beta-Glucuronide + H2O -> D-glucuronate + Gemfibrozil + H+ in the cytosol. Gemfibrozil 1-O-Beta-Glucuronide beta-glucuronidase, encoded by 702444.3.4680_56.peg.
- Gemfibrozil 1-O-Beta-Glucuronide + H2O -> D-glucuronate + Gemfibrozil + H+ in the periplasm. Gemfibrozil 1-O-Beta-Glucuronide beta-glucuronidase  extracellular, periplasmatic, no gene assigned.
- M3 Glucuronide + H2O -> D-glucuronate + Gemfibrozil M3 (Benzoic Acid Metabolite) + H+ in the cytosol. M3 Glucuronide beta-glucuronidase, encoded by 702444.3.4680_56.peg.
- M3 Glucuronide + H2O -> D-glucuronate + Gemfibrozil M3 (Benzoic Acid Metabolite) + H+ in the periplasm. M3 Glucuronide beta-glucuronidase  extracellular, periplasmatic, no gene assigned.
- M2 Glucuronide + H2O -> D-glucuronate + Gemfibrozil M2 (Benzyl Alcohol Metabolite) + H+ in the cytosol. M2 Glucuronide beta-glucuronidase, encoded by 702444.3.4680_56.peg.
- M2 Glucuronide + H2O -> D-glucuronate + Gemfibrozil M2 (Benzyl Alcohol Metabolite) + H+ in the periplasm. M2 Glucuronide beta-glucuronidase  extracellular, periplasmatic, no gene assigned.